Aminobenzoate degradation in an organism or community that the file does not name
Subsystem of iHsaEC21_clean (MSBIDynamics/HMPV-Host-VBOF), a genome-scale metabolic model of an organism or community that the file does not name. It holds 3 reactions and 4 genes.
The model file names no subsystems; reactions are grouped by the subsystem or pathway that their identifiers have in BiGG, VMH, KEGG or MetaCyc, so a group may be only a fragment of its pathway.

1. AMINOPARATHION-PHOSPHATASE-RXN (AMINOPARATHION_45_PHOSPHATASE_45_RXN), EC 3.1.8.1
   amino-parathion + H2O ⇌ 4-aminophenol + diethylthiophosphate + H+  (CCO-CYTOSOL)
   Genes: PON3 [HS02819] or PTER [HS09313] or PON2 [HS02820] or PON1 [HS00141]

2. ARYLDIALKYL-PHOSPHATASE-RXN (ARYLDIALKYL_45_PHOSPHATASE_45_RXN), EC 3.1.8.1
   parathion + H2O ⇌ diethylthiophosphate + 2 H+  (CCO-CYTOSOL)
   Genes: PON3 [HS02819] or PTER [HS09313] or PON2 [HS02820] or PON1 [HS00141]
   KEGG R05421

3. RXN-8746 (RXN_45_8746), EC 3.1.8.1
   paraoxon + H2O ⇌ diethylphosphate + 2 H+  (CCO-CYTOSOL)
   Genes: PON1 [HS00141] or PON3 [HS02819] or PTER [HS09313] or PON2 [HS02820]
   KEGG R05548

Genes: PON3, PTER, PON2, PON1